# Cardiolipin Biosynthesis CL(18:2(9Z,11Z)/16:1(9Z)/20:4(5Z,8Z,11Z,14Z)/16:0) (SMP0216476)

Organism: Homo sapiens
Category: Metabolite Pathway / Metabolic

## Description
Cardiolipin (CL) is an important component of the inner mitochondrial membrane where it constitutes about 20% of the total lipid composition. It is essential for the optimal function of numerous enzymes that are involved in mitochondrial energy metabolism (Wikipedia). Cardiolipin biosynthesis occurs mainly in the mitochondria, but there also exists an alternative synthesis route for CDP-diacylglycerol that takes place in the endoplasmic reticulum. This second route may supplement this pathway. All membrane-localized enzymes are coloured dark green in the image. First, dihydroxyacetone phosphate (or glycerone phosphate) from glycolysis is used by the cytosolic enzyme glycerol-3-phosphate dehydrogenase [NAD(+)] to synthesize sn-glycerol 3-phosphate. Second, the mitochondrial outer membrane enzyme glycerol-3-phosphate acyltransferase esterifies an acyl-group to the sn-1 position of sn-glycerol 3-phosphate to form 1-acyl-sn-glycerol 3-phosphate (lysophosphatidic acid or LPA). Third, the enzyme 1-acyl-sn-glycerol-3-phosphate acyltransferase converts LPA into phosphatidic acid (PA or 1,2-diacyl-sn-glycerol 3-phosphate) by esterifying an acyl-group to the sn-2 position of the glycerol backbone. PA is then transferred to the inner mitochondrial membrane to continue cardiolipin synthesis. Fourth, magnesium-dependent phosphatidate cytidylyltransferase catalyzes the conversion of PA into CDP-diacylglycerol. Fifth, CDP-diacylglycerol--glycerol-3-phosphate 3-phosphatidyltransferase synthesizes phosphatidylglycerophosphate (PGP). Sixth, phosphatidylglycerophosphatase and protein-tyrosine phosphatase dephosphorylates PGP to form phosphatidylglycerol (PG). Last, cardiolipin synthase catalyzes the synthesis of cardiolipin by transferring a phosphatidyl group from a second CDP-diacylglycerol to PG. It requires a divalent metal cation cofactor.

## Reactions among these elements
1. Dihydroxyacetone phosphate + NADH => Glycerol 3-phosphate + NAD; catalysed by Glycerol-3-phosphate dehydrogenase [NAD(+)], cytoplasmic (GPD1)

## Proteins
Glycerol-3-phosphate dehydrogenase [NAD(+)], cytoplasmic (GPD1, P21695); 1-Acyl-sn-glycerol-3-phosphate acyltransferase epsilon (AGPAT5, Q9NUQ2); Phosphatidate cytidylyltransferase 2 (CDS2, O95674); CDP-diacylglycerol--glycerol-3-phosphate 3-phosphatidyltransferase, mitochondrial (PGS1, Q32NB8); Phosphatidylglycerophosphatase and protein-tyrosine phosphatase 1 (PTPMT1, Q8WUK0); Cardiolipin synthase (CRLS1, Q9UJA2); Glycerol-3-phosphate acyltransferase

## Genes in the diagram
GPAM

## Metabolites
(9Z,11Z)-Octadecadienoyl-CoA; CDP-DG(20:4(5Z,8Z,11Z,14Z)/16:0); Coenzyme A; Cytidine monophosphate; Cytidine triphosphate; Dihydroxyacetone phosphate; Glycerol 3-phosphate; Hydrogen Ion; NAD; NADH; Palmitoleyl-CoA; PG(16:0/16:0); Phosphate; Pyrophosphate; Water

## References
PMID 16678169, PMID 21173190, PMID 22409430, PMID 16460752, PMID 24549054, PMID 7772607, PMID 14702039, PMID 17974005